Tryptophan metabolism in Arthrobacter sp. 'calajunan'
Subsystem of KBase model GCF_001281115.1, a genome-scale metabolic model of Arthrobacter sp. 'calajunan'. It holds 3 reactions and 3 genes.
The model file names no subsystems; reactions are grouped by the subsystem or pathway that their identifiers have in BiGG, VMH, KEGG or MetaCyc, so a group may be only a fragment of its pathway.

1. 3-Hydroxy-L-kynurenine hydrolase (rxn01930_c0), EC 3.7.1.3
   H2O + 3-Hydroxy-L-kynurenine → L-Alanine + H+ + 3-Hydroxyanthranilate  (cytosol)
   Genes: AFL94_RS01095
   KEGG R02668

2. Indole-3-acetamide amidohydrolase (rxn02222_c0), EC 3.5.1.4
   H2O + Indole-3-acetamide → NH3 + Indoleacetate  (cytosol)
   Genes: AFL94_RS09375
   KEGG R03096

3. L-tryptophan:oxygen 2,3-oxidoreductase (decyclizing) (rxn00478_c0), EC 1.13.11.11, 1.13.11.52
   O2 + L-Tryptophan → N-Formylkynurenine  (cytosol)
   Genes: AFL94_RS02935
   KEGG R00678